Organism: Rattus norvegicus
Category: Metabolic
Propagated by homology from PW024394

Description:
A triglyceride (TG, triacylglycerol, TAG, or triacylglyceride) is an ester derived from glycerol and three fatty acids. Triglycerides are the main constituents of body fat in humans and other animals, as well as vegetable fat. They are also present in the blood to enable the bidirectional transference of adipose fat and blood glucose from the liver, and are a major component of human skin oils. (Wikipedia) De novo biosynthesis of triglycerides is also known as the phosphatidic acid pathway, and it is mainly associated with the liver and adipose tissue. All membrane-localized enzymes are coloured dark green in the image. First, dihydroxyacetone phosphate (or glycerone phosphate) from glycolysis is used by the cytosolic enzyme glycerol-3-phosphate dehydrogenase [NAD(+)] to synthesize sn-glycerol 3-phosphate. Second, the mitochondrial outer membrane enzyme glycerol-3-phosphate acyltransferase esterifies an acyl-group to the sn-1 position of sn-glycerol 3-phosphate to form 1-acyl-sn-glycerol 3-phosphate (lysophosphatidic acid or LPA). The next three steps are localized to the endoplasmic reticulum membrane. The enzyme 1-acyl-sn-glycerol-3-phosphate acyltransferase converts LPA into phosphatidic acid (1,2-diacyl-sn-glycerol 3-phosphate) by esterifying an acyl-group to the sn-2 position of the glycerol backbone. Next, magnesium-dependent phosphatidate phosphatase catalyzes the conversion of phosphatidic acid into diacylglycerol. Last, the enzyme diacylglycerol O-acyltransferase synthesizes triacylglycerol from diacylglycerol and a fatty acyl-CoA.

Reactions among these elements:
1. Dihydroxyacetone phosphate + NADH => Glycerol 3-phosphate + NAD; enzyme: Glycerol-3-phosphate dehydrogenase [NAD(+)], cytoplasmic
2. Erucoyl-CoA + Glycerol 3-phosphate => Coenzyme A + LysoPA(22:1(13Z)/0:0); enzyme: Glycerol-3-phosphate acyltransferase (Gpat2)
3. LysoPA(22:1(13Z)/0:0) + Palmitoleyl-CoA => Coenzyme A + PA(22:1(13Z)/16:1(9Z)); enzyme: 1-Acyl-sn-glycerol-3-phosphate acyltransferase
4. PA(22:1(13Z)/16:1(9Z)) + Water => DG(22:1(13Z)/16:1(9Z)/0:0) + Phosphate; enzyme: Phosphatidate phosphatase
5. DG(22:1(13Z)/16:1(9Z)/0:0) + α-Linolenoyl-CoA => TG(22:1(13Z)/16:1(9Z)/18:3(9Z,12Z,15Z)) + Coenzyme A; enzyme: Diacylglycerol O-acyltransferase

Proteins:
Glycerol-3-phosphate dehydrogenase [NAD(+)], cytoplasmic (Gpd1, Q5I0F4)

Metabolites:
Coenzyme A; DG(22:1(13Z)/16:1(9Z)/0:0); Dihydroxyacetone phosphate; Erucoyl-CoA; Glycerol 3-phosphate; Hydrogen Ion; LysoPA(22:1(13Z)/0:0); NAD; NADH; PA(22:1(13Z)/16:1(9Z)); Palmitoleyl-CoA; Phosphate; TG(22:1(13Z)/16:1(9Z)/18:3(9Z,12Z,15Z)); Water; α-Linolenoyl-CoA

Pathway: De Novo Triacylglycerol Biosynthesis TG(22:1(13Z)/16:1(9Z)/18:3(9Z,12Z,15Z)) (PW174011)